Nicotinate and nicotinamide metabolism in Neisseria meningitidis FAM18
Subsystem of 272831.7 (emmamglass/PATHGENN), a genome-scale metabolic model of Neisseria meningitidis FAM18. It holds 14 reactions and 21 genes.
The model file names no subsystems; reactions are grouped by the subsystem or pathway that their identifiers have in BiGG, VMH, KEGG or MetaCyc, so a group may be only a fragment of its pathway.
Identifiers like nmc:NMC2003 are KEGG genes, often of other species, which seem to stand in for this genome's matching genes.

- Nicotinamide ribonucleotide + ATP <-> NAD + PPi in the cytosol. Atp:Nicotinamide-Nucleotide Adenylyltransferase, Nucleus (EC 2.7.7.1, 2.7.7.18), encoded by nmc:NMC2003 or gdj:Gdia_1083.
- H2O + Nicotinamide ribonucleotide <-> N-Ribosylnicotinamide + Phosphate in the cytosol. Nicotinamide ribonucleotide phosphohydrolase (EC 3.1.3.5), encoded by nmd:NMBG2136_1373 or nme:NMB2015 or vpf:M634_19275 or pib:BBD41_29180 or bana:BARAN1_0251.
- ATP + NAD <-> NADP + ADP + H+ in the cytosol. Rxnbwi-19.X (EC 2.7.1.23), encoded by nme:NMB0807.
- Nicotinamide + H2O <-> NH3 + Niacin in the cytosol. Nicotinamidase (EC 3.5.1.19, 3.5.1.4), encoded by nmc:NMC2135.
- PPi + Nicotinate ribonucleotide <-> Niacin + PRPP in the cytosol. Nicotinate Phosphoribosyltransferase (EC 2.4.2.11), encoded by aaxa:NCTC10138_01451 or nmd:NMBG2136_1387.
- NAD + NADPH <-> NADH + NADP in the cytosol. Nad(P)(+) Transhydrogenase (B-Specific) (EC 1.6.1.1, 1.6.1.2, 1.6.1.3), encoded by nmc:NMC0960 or nmp:NMBB_1647.
- H2O + Nicotinamide ribonucleotide <-> NH3 + Nicotinate ribonucleotide in the cytosol. Nicotinamide-D-ribonucleotide amidohydrolase (EC 3.5.1.42), encoded by nme:NMB0043 or dal:Dalk_4012.
- Nicotinate ribonucleotide + ATP -> Deamido-NAD + PPi in the cytosol. Atp:Nicotinamide-Nucleotide Adenylyltransferase, Nucleus (EC 2.7.7.1, 2.7.7.18), encoded by nmc:NMC2003 or gdj:Gdia_1083.
- ATP + NH3 + Deamido-NAD -> NAD + PPi + AMP + 2 H+ in the cytosol. Nad(+) Synthetase (EC 6.3.1.5, 6.3.5.1), encoded by nmc:NMC1299.
- H2O + ATP + L-Glutamine + Deamido-NAD -> NAD + PPi + AMP + L-Glutamate + 2 H+ in the cytosol. Nad(+) Synthase (Glutamine-Hydrolysing) (EC 6.3.5.1), encoded by lhk:LHK_01269.
- H2O + Nicotinate ribonucleotide -> Nicotinate D-ribonucleoside + Phosphate in the cytosol. Nicotinate D-ribonucleotide phosphohydrolase (EC 3.1.3.5), encoded by nmd:NMBG2136_1373 or nme:NMB2015 or vpf:M634_19275 or pib:BBD41_29180 or bana:BARAN1_0251.
- O2 + L-Aspartate -> H2O2 + Iminoaspartate in the cytosol. L-Aspartate Oxidase (EC 1.4.3.16), encoded by nmc:NMC1773.
- Iminoaspartate + Glycerone-phosphate -> Quinolinate + 2 H2O + Phosphate + H+ in the cytosol. Quinolinate Synthase (EC 2.5.1.72), encoded by nmd:NMBG2136_1708 or saga:M5M_19155.
- Methylitaconate <-> Dimethylmaleic acid in the cytosol. Methylitaconate delta2-delta3-isomerase (EC 5.3.3.6), encoded by dku:Desku_3124.